Purine metabolism in Shigella boydii
Subsystem of Shigella boydii CDC 3083-94_GCF_000020185.1.seed (wupeng1998/PEAR), a genome-scale metabolic model of Shigella boydii. It holds 84 reactions and 62 genes.
The model file names no subsystems; reactions are grouped by the subsystem or pathway that their identifiers have in BiGG, VMH, KEGG or MetaCyc, so a group may be only a fragment of its pathway.

reaction | equation | compartment | EC | gene rule | PMID
XTP pyrophosphohydrolase | H2O + XTP -> PPi + 2 H+ + XMP | cytosol | 3.6.1.-, 3.6.1.19, 3.6.1.66 | WP_001174735.1 | -
Xanthosine-5'-phosphate:L-glutamine amido-ligase (AMP-forming) | H2O + ATP + L-Glutamine + XMP -> PPi + AMP + L-Glutamate + 3 H+ + GMP | cytosol | 6.3.5.2 | WP_000138273.1 or WP_000138273.1 | -
inosine-5'-phosphate:NADP+ oxidoreductase (aminating) | NADPH + 2 H+ + GMP -> NADP + NH3 + IMP | cytosol | 1.6.6.8, 1.7.1.7 | WP_001217319.1 | -
IMP:L-aspartate ligase (GDP-forming) | GTP + L-Aspartate + IMP -> Phosphate + GDP + 2 H+ + Adenylosuccinate | cytosol | 6.3.4.4 | WP_000527955.1 | -
N6-(1,2-dicarboxyethyl)AMP AMP-lyase (fumarate-forming) | Adenylosuccinate <-> AMP + Fumarate | cytosol | 4.3.2.2 | WP_000423729.1 or WP_000423729.1 | -
1-(5'-Phosphoribosyl)-5-amino-4-(N-succinocarboxamide)-imidazole AMP-lyase | SAICAR <-> H+ + Fumarate + AICAR | cytosol | 4.3.2.2 | WP_000423729.1 | -
1-(5'-Phosphoribosyl)-5-amino-4-imidazolecarboxamide:pyrophosphate phosphoribosyltransferase | PPi + H+ + AICAR <-> PRPP + 5-Amino-4-imidazolecarboxyamide | cytosol | 2.4.2.7 | WP_000127356.1 | -
IMP:diphosphate phospho-D-ribosyltransferase | PRPP + HYXN -> PPi + H+ + IMP | cytosol | 2.4.2.8 | WP_000683335.1 | -
Inosine 5'-monophosphate phosphohydrolase | H2O + IMP -> Phosphate + Inosine | cytosol | 3.1.3.5, 3.1.3.99 | WP_001295182.1 or WP_000771764.1 or WP_005059304.1 or WP_000612524.1 or WP_001299253.1 or WP_001121370.1 or WP_001295182.1 | -
inosine:phosphate alpha-D-ribosyltransferase | Phosphate + Inosine <-> HYXN + Ribose 1-phosphate | cytosol | 2.4.2.1, 2.4.2.15 | WP_000224877.1 | -
Inosine ribohydrolase | H2O + Inosine <-> D-Ribose + HYXN | cytosol | 3.2.2.1, 3.2.2.2, 3.2.2.8 | WP_001239132.1 | -
Adenosine ribohydrolase | H2O + Adenosine <-> D-Ribose + Adenine | cytosol | 3.2.2.1, 3.2.2.7, 3.2.2.8 | WP_001239132.1 | -
Xanthosine ribohydrolase | H2O + Xanthosine <-> D-Ribose + XAN | cytosol | 3.2.2.1, 3.2.2.8 | WP_001239132.1 | -
Guanosine ribohydrolase | H2O + Guanosine <-> D-Ribose + Guanine | cytosol | 3.2.2.1, 3.2.2.8 | WP_001239132.1 | -
guanosine:phosphate alpha-D-ribosyltransferase | Phosphate + Guanosine <-> Guanine + Ribose 1-phosphate | cytosol | 2.4.2.1, 2.4.2.15 | WP_000224877.1 | -
GMP:diphosphate 5-phospho-alpha-D-ribosyltransferase | PRPP + Guanine -> PPi + H+ + GMP | cytosol | 2.4.2.22, 2.4.2.7, 2.4.2.8 | WP_000683335.1 or WP_001291986.1 | -
Guanosine 5'-monophosphate phosphohydrolase | H2O + GMP -> Phosphate + Guanosine | cytosol | 3.1.3.5 | WP_001295182.1 or WP_001299253.1 or WP_001121370.1 or WP_001295182.1 or WP_000771764.1 or WP_005059304.1 or WP_000612524.1 | -
ATP:guanosine 5'-phosphotransferase | ATP + Guanosine -> ADP + H+ + GMP | cytosol | 2.7.1.73 | WP_000671574.1 | -
ATP:GMP phosphotransferase | ATP + H+ + GMP <-> ADP + GDP | cytosol | 2.7.4.8 | WP_001295237.1 | -
Deoxyguanosine:orthophosphate ribosyltransferase | Phosphate + Deoxyguanosine <-> Guanine + deoxyribose-1-phosphate | cytosol | 2.4.2.1, 2.4.2.4 | WP_000224877.1 | -
Deoxyadenosine:orthophosphate ribosyltransferase | Phosphate + Deoxyadenosine <-> Adenine + deoxyribose-1-phosphate | cytosol | 2.4.2.1 | WP_000224877.1 | -
Adenine aminohydrolase | H2O + H+ + Adenine -> NH3 + HYXN | cytosol | 3.5.4.2 | WP_024258678.1 | -
Deoxyinosine:orthophosphate ribosyltransferase | Phosphate + Deoxyinosine <-> HYXN + deoxyribose-1-phosphate | cytosol | 2.4.2.1, 2.4.2.4 | WP_000224877.1 | -
AMP phosphoribohydrolase | H2O + AMP <-> ribose-5-phosphate + Adenine | cytosol | 3.2.2.4 | WP_039059176.1 | -
AMP:diphosphate phospho-D-ribosyltransferase | PRPP + Adenine -> PPi + AMP + H+ | cytosol | 2.4.2.7, 2.4.2.8 | WP_000127356.1 | -
Adenosine:phosphate alpha-D-ribosyltransferase | Phosphate + Adenosine <-> Adenine + Ribose 1-phosphate | cytosol | 2.4.2.1 | WP_000224877.1 | -
Xanthosine:orthophosphate ribosyltransferase | Phosphate + Xanthosine <-> XAN + Ribose 1-phosphate | cytosol | 2.4.2.-, 2.4.2.1 | WP_000224877.1 | -
XMP:pyrophosphate phosphoribosyltransferase | PRPP + XAN -> PPi + H+ + XMP | cytosol | 2.4.2.22, 2.4.2.8 | WP_001291986.1 | -
Xanthosine 5'-phosphate phosphohydrolase | H2O + XMP -> Phosphate + Xanthosine | cytosol | 3.1.3.5 | WP_001295182.1 or WP_001299253.1 or WP_001121370.1 or WP_001295182.1 or WP_000771764.1 or WP_005059304.1 or WP_000612524.1 | -
IMP:NAD+ oxidoreductase | H2O + NAD + IMP <-> NADH + H+ + XMP | cytosol | 1.1.1.205 | WP_001299507.1 | -
ATP:inosine 5'-phosphotransferase | ATP + Inosine -> ADP + H+ + IMP | cytosol | 2.7.1.73 | WP_000671574.1 | -
IMP 1,2-hydrolase (decyclizing) | H2O + IMP <-> FAICAR | cytosol | 2.1.2.3, 3.5.4.10 | WP_001187566.1 | -
10-Formyltetrahydrofolate:5'-phosphoribosyl-5-amino-4-imidazolecarboxamide formyltransferase | 10-Formyltetrahydrofolate + AICAR <-> Tetrahydrofolate + FAICAR | cytosol | 2.1.2.3 | WP_001187566.1 | -
10-Formyltetrahydrofolate:5'-phosphoribosylglycinamide formyltransferase | 10-Formyltetrahydrofolate + GAR <-> H+ + Tetrahydrofolate + N-Formyl-GAR | cytosol | 2.1.2.2 | WP_001028618.1 | -
5'-Phosphoribosylformylglycinamide:L-glutamine amido-ligase (ADP-forming) | H2O + ATP + L-Glutamine + N-Formyl-GAR -> ADP + Phosphate + L-Glutamate + H+ + 5'-Phosphoribosylformylglycinamidine | cytosol | 6.3.5.3 | WP_000970129.1 and WP_000970129.1 | -
2-(Formamido)-N1-(5-phosphoribosyl)acetamidine cyclo-ligase (ADP-forming) | ATP + 5'-Phosphoribosylformylglycinamidine -> ADP + Phosphate + H+ + AIR | cytosol | 6.3.3.1 | WP_001295474.1 | -
5-amino-1-(5-phospho-D-ribosyl)imidazole:carbon-dioxide ligase (ADP-forming) | ATP + H2CO3 + AIR -> ADP + Phosphate + H+ + 5-phosphoribosyl-5-carboxyaminoimidazole | cytosol | 6.3.4.18 | WP_000815587.1 | -
5-carboxyamino-1-(5-phospho-D-ribosyl)imidazole carboxymutase | 5-phosphoribosyl-5-carboxyaminoimidazole <-> 5'-Phosphoribosyl-4-carboxy-5-aminoimidazole | cytosol | 5.4.99.18 | WP_012421335.1 | -
1-(5-Phosphoribosyl)-5-amino-4-carboxyimidazole:L-aspartate ligase (ADP-forming) | ATP + L-Aspartate + 5'-Phosphoribosyl-4-carboxy-5-aminoimidazole -> ADP + Phosphate + H+ + SAICAR | cytosol | 6.3.2.6 | WP_001295467.1 | -
5-phosphoribosylamine:diphosphate phospho-alpha-D-ribosyltransferase (glutamate-amidating) | H2O + L-Glutamine + PRPP -> PPi + L-Glutamate + H+ + 5-Phosphoribosylamine | cytosol | 2.4.2.14 | WP_000334220.1 | -
5-Phospho-D-ribosylamine:glycine ligase (ADP-forming) | ATP + Glycine + 5-Phosphoribosylamine -> ADP + Phosphate + H+ + GAR | cytosol | 6.3.4.13 | WP_000866800.1 | -
ATP:AMP phosphotransferase | ATP + AMP + H+ <-> 2 ADP | cytosol | 2.7.4.3 | WP_001220233.1 | -
2'-Deoxyguanosine 5'-triphosphate:oxydized-thioredoxin 2'-oxidoreductase | GTP + trdrd -> H2O + dGTP + trdox | cytosol | 1.17.4.2 | WP_000187788.1 | -
dGTP:pyruvate 2-O-phosphotransferase | Pyruvate + dGTP <-> Phosphoenolpyruvate + H+ + dGDP | cytosol | 2.7.1.40 | WP_001295403.1 or WP_000091148.1 | -
dATP:pyruvate 2-O-phosphotransferase | Pyruvate + dATP <-> Phosphoenolpyruvate + H+ + dADP | cytosol | 2.7.1.40 | WP_001295403.1 or WP_000091148.1 | -
ATP:dAMP phosphotransferase | ATP + H+ + dAMP <-> ADP + dADP | cytosol | 2.7.4.11, 2.7.4.3 | WP_001220233.1 | -
ATP:dADP phosphotransferase | ATP + dADP <-> ADP + dATP | cytosol | 2.7.4.6 | WP_000963837.1 | -
ATP:(d)GMP phosphotransferase | ATP + H+ + dGMP <-> ADP + dGDP | cytosol | 2.7.4.12, 2.7.4.8 | WP_001295237.1 | -
ATP:dGDP phosphotransferase | ATP + dGDP <-> ADP + dGTP | cytosol | 2.7.4.6 | WP_000963837.1 | -
dGTP triphosphohydrolase | H2O + dGTP <-> Deoxyguanosine + Triphosphate | cytosol | 3.1.5.1 | WP_000057110.1 | -
2'-Deoxyguanosine 5'-triphosphate diphosphohydrolase | H2O + dGTP -> PPi + 2 H+ + dGMP | cytosol | 3.6.1.-, 3.6.1.19 | WP_001071648.1 | -
2'-Deoxyguanosine 5'-monophosphate phosphohydrolase | H2O + dGMP -> Phosphate + Deoxyguanosine | cytosol | 3.1.3.5 | WP_001299253.1 or WP_001121370.1 or WP_001295182.1 or WP_001295182.1 or WP_000771764.1 or WP_005059304.1 or WP_000612524.1 | -
ATP:GDP phosphotransferase | ATP + GDP <-> ADP + GTP | cytosol | 2.7.4.6 | WP_000963837.1 | -
Adenosine 5'-monophosphate phosphohydrolase | H2O + AMP -> Phosphate + Adenosine | cytosol | 3.1.3.5 | WP_000771764.1 or WP_005059304.1 or WP_000612524.1 or WP_001295182.1 or WP_001359645.1 or WP_000153129.1 | -
Adenosine aminohydrolase | H2O + H+ + Adenosine -> NH3 + Inosine | cytosol | 3.5.4.4 | WP_000567500.1 | -
P1,P4-bis(5'-adenosyl)-tetraphosphate nucleotidebisphosphohydrolase | H2O + AppppA -> 2 ADP | cytosol | 3.6.1.41 | WP_000257192.1 | -
GDP phosphohydrolase | H2O + GDP -> Phosphate + 2 H+ + GMP | cytosol | 3.6.1.42, 3.6.1.5, 3.6.1.6 | WP_000483849.1 | -
ADPribose ribophosphohydrolase | H2O + ADPribose -> AMP + 2 H+ + ribose-5-phosphate | cytosol | 3.6.1.-, 3.6.1.13, 3.6.1.21 | WP_000917116.1 | -
2'-Deoxyadenosine 5'-diphosphate:oxidized-thioredoxin 2'-oxidoreductase | ADP + trdrd -> H2O + dADP + trdox | cytosol | 1.17.4.1 | (WP_000777974.1 and WP_000080947.1 and WP_000246541.1) or WP_000332037.1 or WP_001075163.1 | -
ATP:sulfate adenylyltransferase | ATP + Sulfate -> PPi + APS | cytosol | 2.7.7.4 | WP_000057624.1 or WP_001090376.1 | -
ATP:adenylylsulfate 3'-phosphotransferase | ATP + APS -> ADP + 3-phosphoadenylylsulfate + H+ | cytosol | 2.7.1.25 | WP_001173668.1 | -
GTP:pyruvate 2-O-phosphotransferase | Pyruvate + GTP -> GDP + Phosphoenolpyruvate + H+ | cytosol | 2.7.1.40 | WP_001295403.1 or WP_000091148.1 | -
ATP:GTP 3'-diphosphotransferase | ATP + GTP -> AMP + 2 H+ + Guanosine 5'-triphosphate,3'-diphosphate | cytosol | 2.7.6.5 | WP_000280488.1 or WP_000226851.1 | -
Guanosine 3'-diphosphate 5'-triphosphate 5'-phosphohydrolase | H2O + Guanosine 5'-triphosphate,3'-diphosphate -> Phosphate + H+ + Guanosine 3',5'-bis(diphosphate) | cytosol | 3.6.1.11, 3.6.1.40 | WP_001299253.1 | -
guanosine-3',5'-bis(diphosphate) 3'-diphosphohydrolase | H2O + Guanosine 3',5'-bis(diphosphate) -> PPi + GDP | cytosol | 3.1.7.2 | WP_000280488.1 | -
ATP diphosphate-lyase (cyclizing; 3',5'-cyclic-AMP-forming) | ATP -> PPi + H+ + cAMP | cytosol | 4.6.1.1 | WP_000281680.1 | -
Adenosine 3',5'-phosphate 5'-nucleotidohydrolase | H2O + cAMP <-> AMP + H+ | cytosol | 3.1.4.17, 3.1.4.53 | WP_000444747.1 | -
2',3'-Cyclic AMP 3'-nucleotidohydrolase | H2O + 2',3'-Cyclic AMP -> H+ + 3'-AMP | cytosol | 3.1.4.16 | WP_073692850.1 | -
(S)-ureidoglycolate urea-lyase (glyoxylate-forming) | Ureidoglycolate <-> Glyoxalate + Urea | cytosol | 4.3.2.3 | WP_000776388.1 | -
2',3'-Cyclic GMP 3'-nucleotidohydrolase | H2O + 2',3'-Cyclic GMP -> H+ + Gp | cytosol | 3.1.4.16 | WP_073692850.1 | -
GTP phosphohydrolase (vesicle-releasing) | H2O + GTP -> Phosphate + GDP + H+ | cytosol | 3.6.1.15, 3.6.1.5, 3.6.5.1 | WP_000041970.1 | -
2'-Deoxyadenosine 5'-monophosphate phosphohydrolase | H2O + dAMP -> Phosphate + Deoxyadenosine | cytosol | 3.1.3.5 | WP_001299253.1 or WP_001121370.1 or WP_001295182.1 or WP_000771764.1 or WP_005059304.1 or WP_000612524.1 or WP_001295182.1 | -
Deoxyadenosine aminohydrolase | H2O + H+ + Deoxyadenosine -> NH3 + Deoxyinosine | cytosol | 3.5.4.4 | WP_000567500.1 | -
GTP diphosphohydrolase (diphosphate-forming) | H2O + GTP -> PPi + 2 H+ + GMP | cytosol | 3.6.1.19, 3.6.1.8 | WP_001071648.1 | -
2'-Deoxyguanosine 5'-diphosphate:oxidized-thioredoxin 2'-oxidoreductase | GDP + trdrd -> H2O + dGDP + trdox | cytosol | 1.17.4.1 | (WP_000777974.1 and WP_000080947.1 and WP_000246541.1) or WP_000332037.1 or WP_001280776.1 or WP_001075163.1 | -
ATP diphosphohydrolase (diphosphate-forming) | H2O + ATP -> PPi + AMP + 2 H+ | cytosol | 3.6.1.8 | WP_012421219.1 or WP_001071648.1 | -
5-Hydroxyisourate amidohydrolase | H2O + 5-Hydroxyisourate -> H+ + 5-Hydroxy-2-oxo-4-ureido-2,5-dihydro-1H-imidazole-5-carboxylate | cytosol | 3.5.2.17 | WP_000920122.1 | -
rxn04457 | 5-Hydroxy-2-oxo-4-ureido-2,5-dihydro-1H-imidazole-5-carboxylate -> CO2 + (R)-Allantoin | cytosol | - | - | -
ATP:dIDP phosphotransferase | ATP + dIDP <-> ADP + dITP | cytosol | 2.7.4.6 | WP_000963837.1 | -
2'-Deoxyinosine-5'-triphosphate pyrophosphohydrolase | H2O + dITP -> PPi + 2 H+ + dIMP | cytosol | 3.6.1.-, 3.6.1.19 | WP_001174735.1 | -
2'-Deoxyadenosine 5'-triphosphate:oxydized-thioredoxin 2'-oxidoreductase | ATP + trdrd -> H2O + dATP + trdox | cytosol | 1.17.4.2 | WP_000187788.1 | -
Inosine 5'-triphosphate pyrophosphohydrolase | H2O + ITP -> PPi + 2 H+ + IMP | cytosol | 3.6.1.-, 3.6.1.19, 3.6.1.8 | WP_001174735.1 | -
ATP:IDP phosphotransferase | ATP + IDP <-> ADP + ITP | cytosol | 2.7.4.6 | WP_000963837.1 | -
ITP phosphohydrolase | H2O + ITP -> Phosphate + H+ + IDP | cytosol | 3.6.1.-, 3.6.1.15, 3.6.1.5 | WP_024258719.1 | -

Genes: WP_000683335.1, WP_000224877.1, WP_000423729.1, WP_000127356.1, WP_001174735.1, WP_000444747.1, WP_001173668.1, WP_000280488.1, WP_001217319.1, WP_001220233.1, WP_024258678.1, WP_001295182.1, WP_001299253.1, WP_001121370.1, WP_000771764.1, WP_005059304.1, WP_000612524.1, WP_039059176.1, WP_001295403.1, WP_000091148.1, WP_000138273.1, WP_000187788.1, WP_001239132.1, WP_000334220.1, WP_000963837.1, WP_001359645.1, WP_000153129.1, WP_000527955.1, WP_000057110.1, WP_000257192.1, WP_001295237.1, WP_001291986.1, WP_001295467.1, WP_000483849.1, WP_001187566.1, WP_012421335.1, WP_000917116.1, WP_000866800.1, WP_000777974.1, WP_000080947.1, WP_000246541.1, WP_000332037.1, WP_001075163.1, WP_000057624.1, WP_001090376.1, WP_000671574.1, WP_000226851.1, WP_000281680.1, WP_001295474.1, WP_073692850.1, WP_000776388.1, WP_001299507.1, WP_000041970.1, WP_001071648.1, WP_000970129.1, WP_024258719.1, WP_001280776.1, WP_012421219.1, WP_000920122.1, WP_000815587.1, WP_001028618.1, WP_000567500.1